L-isoleucine biosynthesis III in Nostoc punctiforme
Subsystem of Nostoc-punctiforme (paromita98/RECONSTRUCTION-OF-GENOME-SCALE-METABOLIC-MODEL), a genome-scale metabolic model of Nostoc punctiforme. It holds 21 reactions and 5 genes.

1. L-Leucine:2-oxoglutarate aminotransferase (rxn00806_c0), EC 2.6.1.42
   2-Oxoglutarate + L-Leucine <=> L-Glutamate + 4MOP  (cytosol)

2. L-Valine:2-oxoglutarate aminotransferase (rxn00903_c0), EC 2.6.1.42
   2-Oxoglutarate + L-Valine <=> L-Glutamate + 3-Methyl-2-oxobutanoate  (cytosol)

3. L-Isoleucine:2-oxoglutarate aminotransferase (rxn01575_c0), EC 2.6.1.42
   2-Oxoglutarate + L-Isoleucine <=> L-Glutamate + 3MOP  (cytosol)

4. (R)-2,3-Dihydroxy-3-methylbutanoate:NADP+ oxidoreductase (isomerizing) (rxn15466_c0), EC 1.1.1.86, 1.1.1.89
   NADP + (2R)-2,3-dihydroxy-3-methylbutanoate <=> H+ + NADPH + (2S)-2-hydroxy-2-methyl-3-oxobutanoate  (cytosol)
   Genes: NC_010628_1_4558095_4559087

5. (S)-2-Acetolactate pyruvate-lyase (carboxylating) (rxn15491_c0), EC 2.2.1.6, 4.1.3.18
   TPP + (2S)-2-hydroxy-2-methyl-3-oxobutanoate <=> Pyruvate + 2-Hydroxyethyl-ThPP  (cytosol)
   Genes: NC_010628_1_2128811_2127060 or NC_010628_1_5748961_5747357

6. pyruvate:pyruvate acetaldehydetransferase (decarboxylating) (rxn00003_c0), EC 2.2.1.6, 4.1.3.18
   H+ + 2 Pyruvate => CO2 + ALCTT  (cytosol)
   Genes: NC_010628_1_2128811_2127060 or NC_010628_1_5748961_5747357

7. 2-Acetolactate pyruvate-lyase (carboxylating) (rxn02185_c0), EC 2.2.1.6, 4.1.3.18
   ALCTT + TPP <=> Pyruvate + 2-Hydroxyethyl-ThPP  (cytosol)
   Genes: NC_010628_1_2128811_2127060 or NC_010628_1_5748961_5747357

8. pyruvate:thiamin diphosphate acetaldehydetransferase (decarboxylating) (rxn00011_c0), EC 2.2.1.6, 4.1.3.18
   H+ + Pyruvate + TPP => CO2 + 2-Hydroxyethyl-ThPP  (cytosol)
   Genes: NC_010628_1_2128811_2127060 or NC_010628_1_5748961_5747357 or NC_010628_1_2590894_2592600

9. (S)-2-Aceto-2-hydroxybutanoate pyruvate-lyase (carboxylating) (rxn03194_c0), EC 2.2.1.6, 4.1.3.18
   2-Hydroxyethyl-ThPP + 2-Oxobutyrate <=> TPP + 2-Aceto-2-hydroxybutanoate  (cytosol)
   Genes: NC_010628_1_2128811_2127060 or NC_010628_1_5748961_5747357

10. (S)-2-Aceto-2-hydroxybutanoate:NADP+ oxidoreductase (isomerizing) (rxn03436_c0), EC 1.1.1.86, 1.1.1.89
   2-Aceto-2-hydroxybutanoate <=> (R)-3-Hydroxy-3-methyl-2-oxopentanoate  (cytosol)
   Genes: NC_010628_1_4558095_4559087

11. (R)-2,3-Dihydroxy-3-methylpentanoate:NADP+ oxidoreductase (isomerizing) (rxn03435_c0), EC 1.1.1.86, 1.1.1.89
   NADP + 2,3-Dihydroxy-3-methylvalerate <=> H+ + NADPH + (R)-3-Hydroxy-3-methyl-2-oxopentanoate  (cytosol)
   Genes: NC_010628_1_4558095_4559087

12. ketol-acid reductoisomerase (2-Acetolactate) (rxn08764_c0), EC 1.1.1.86, 1.1.1.89
   H+ + NADPH + 2-Aceto-2-hydroxybutanoate <=> NADP + 2,3-Dihydroxy-3-methylvalerate  (cytosol)
   Genes: NC_010628_1_4558095_4559087

13. (R)-2,3-Dihydroxy-3-methylpentanoate hydro-lyase (rxn03437_c0), EC 4.2.1.9
   2,3-Dihydroxy-3-methylvalerate => H2O + 3MOP  (cytosol)
   Genes: NC_010628_1_4774018_4772348

14. dihydroxy-acid dehydratase (2,3-dihydroxy-3-methylpentanoate) (rxn09889_c0), EC 4.2.1.9
   2,3-Dihydroxy-3-methylvalerate => H2O + (R)-2-Oxo-3-methylpentanoate  (cytosol)
   Genes: NC_010628_1_4774018_4772348

15. pyruvate:2-oxobutanoate acetaldehydetransferase (decarboxylating) (rxn08043_c0), EC 2.2.1.6, 4.1.3.18
   H+ + Pyruvate + 2-Oxobutyrate => CO2 + 2-Aceto-2-hydroxybutanoate  (cytosol)
   Genes: NC_010628_1_2128811_2127060 or NC_010628_1_5748961_5747357

16. pyruvate:pyruvate acetaldehydetransferase (decarboxylating) (rxn15021_c0), EC 2.2.1.6, 4.1.3.18
   H+ + 2 Pyruvate => CO2 + (2S)-2-hydroxy-2-methyl-3-oxobutanoate  (cytosol)
   Genes: NC_010628_1_2128811_2127060 or NC_010628_1_5748961_5747357

17. (S)-2-Acetolactate methylmutase (rxn15511_c0), EC 1.1.1.86, 1.1.1.89
   (2S)-2-hydroxy-2-methyl-3-oxobutanoate <=> 2-Oxo-3-hydroxyisovalerate  (cytosol)
   Genes: NC_010628_1_4558095_4559087

18. (R)-2,3-Dihydroxy-3-methylbutanoate:NADP+ oxidoreductase (isomerizing) (rxn03068_c0), EC 1.1.1.86, 1.1.1.89
   NADP + 2,3-Dihydroxy-isovalerate <=> H+ + NADPH + 2-Oxo-3-hydroxyisovalerate  (cytosol)
   Genes: NC_010628_1_4558095_4559087

19. 2,3-Dihydroxy-3-methylbutanoate:NADP+ oxidoreductase (isomerizing) (rxn02186_c0), EC 1.1.1.86, 1.1.1.89
   H+ + ALCTT + NADPH => NADP + 2,3-Dihydroxy-isovalerate  (cytosol)
   Genes: NC_010628_1_4558095_4559087

20. 2,3-Dihydroxy-3-methylbutanoate hydro-lyase (rxn00898_c0), EC 4.2.1.9
   2,3-Dihydroxy-isovalerate => H2O + 3-Methyl-2-oxobutanoate  (cytosol)
   Genes: NC_010628_1_4774018_4772348

21. (R)-2,3-Dihydroxy-3-methylbutanoate hydro-lyase (rxn15467_c0), EC 4.2.1.9
   (2R)-2,3-dihydroxy-3-methylbutanoate => H2O + 3-Methyl-2-oxobutanoate  (cytosol)
   Genes: NC_010628_1_4774018_4772348

Genes: NC_010628_1_2128811_2127060, NC_010628_1_5748961_5747357, NC_010628_1_2590894_2592600, NC_010628_1_4774018_4772348, NC_010628_1_4558095_4559087